MegaModel for ASV00001 from 2 GCFs (ModelSEED/ProjectNotebooks): NAD Metabolism
Organism: an organism or community that the file does not name
4 reactions and 3 genes.
The model file names no subsystems; reactions are grouped by the subsystem or pathway that their identifiers have in BiGG, VMH, KEGG or MetaCyc, so a group may be only a fragment of its pathway.

reaction | equation | compartment | EC | gene rule | PMID
NADS2: NAD Synthase (Glutamine-Hydrolysing) | ATP + Deamino-NAD+ + L-glutamine + H2O -> AMP + L-glutamate + H+ + NAD+ + Diphosphate | cytosol | 6.3.5.1 | ADH70_RS14575 | -
NT5C: Nicotinate D-Ribonucleotide Phosphohydrolase | H2O + Nicotinate D-ribonucleotide -> Nicotinate D-ribonucleoside + phosphate | cytosol | 3.1.3.-, 3.1.3.5 | ADH70_RS21200 | -
NP1_r: nucleotide phosphatase | alpha-D-Ribose 1-phosphate + H+ + Nicotinate <-> Nicotinate D-ribonucleoside + phosphate | cytosol | 2.4.2.1 | ADH70_RS22830 | -
PNP: Purine-Nucleoside Phosphorylase | phosphate + N-Ribosylnicotinamide <-> H+ + Nicotinamide + alpha-D-Ribose 1-phosphate | cytosol | 2.4.2.-, 2.4.2.1 | ADH70_RS22830 | -

Genes: ADH70_RS14575, ADH70_RS22830, ADH70_RS21200